Pathway: Penicillin and cephalosporin biosynthesis - Streptomyces sp. RPA4-5
KEGG pathway srpa00311
Organism: Streptomyces sp. RPA4-5 (Prokaryotes > Bacteria > Actinomycetota > Streptomyces)
Genes are placed on KEGG's reference pathway by orthology. The organism may not use every step.
Class: Metabolism > Biosynthesis of other secondary metabolites

Penicillins (Penams) and cephalosporins (cephems) are beta-lactam antibiotics containing 6-aminopenicillanate (6-APA) and 7-aminocephalosporanate (7-ACA) nuclei, respectively. 6-APA and 7-ACA are key intermediates for a variety of semisynthetic penicillin and cephalosporin derivatives. Penicillins are produced only by fungi, while cephalosporins (including cephamycins) are produced by fungi and bacteria. Both antibiotics are synthesized from L-2-aminoadipate, L-cysteine and L-valine through a common pathway. It starts with the condensation of these three amino acids by the non-ribosomal peptide synthetase to form the tripeptide delta-(L-2-aminoadipyl)-L-cysteinyl-D-valine (ACV). The linear ACV tripeptide is then converted to bicyclic isopenicillin N by isopenicillin N synthase, in which the beta-lactam ring is formed. Isopenicillin N is the branch point of penicillin and cephalosporin pathways.

## Reactions
Cephalosporin C => Deacetylcephalosporin C. Cephalosporin C + H2O <=> Deacetylcephalosporin C + Acetate (R03062, EC 3.1.1.41). Catalysed by cephalosporin-C deacetylase: HEP86_34560.
Cephalosporin C => (7R)-7-(5-Carboxy-5-oxopentanoyl)aminocephalosporinate. Cephalosporin C + H2O + Oxygen <=> (7R)-7-(5-Carboxy-5-oxopentanoyl)aminocephalosporinate + Ammonia + Hydrogen peroxide (R07400, EC 1.4.3.3). Catalysed by D-amino-acid oxidase: HEP86_33625.
Penicillin => 6-Aminopenicillanate. Penicillin + H2O <=> Carboxylate + 6-Aminopenicillanate (R02170, EC 3.5.1.11). Catalysed by penicillin G amidase: HEP86_17290, HEP86_39250.
Penicillin => Penicilloic acid. Penicillin + H2O <=> Penicilloic acid (R06363, EC 3.5.2.6). Catalysed by beta-lactamase class A: bla (HEP86_31195), HEP86_31205.

## Compounds on the reference map, across all species
L-Cysteine; L-Valine; Penicillin; Cephalosporin C; L-2-Aminoadipate; 6-Aminopenicillanate; Deacetylcephalosporin C; (7R)-7-(5-Carboxy-5-oxopentanoyl)aminocephalosporinate; delta-(L-2-Aminoadipyl)-L-cysteinyl-D-valine; Isopenicillin N; Penicillin N; Deacetoxycephalosporin C; Cephamycin C; Penicilloic acid; O-Carbamoyl-deacetylcephalosporin C; 7a-Hydroxy-O-carbamoyl-deacetylcephalosporin C; 7-Aminocephalosporanic acid; (7R)-7-(4-Carboxybutanamido)cephalosporanate

## Related pathways
Lysine degradation
